One subsystem of EMBL GEMs Agathobaculum desmolans ATCC 43058, a genome-scale metabolic model of Agathobaculum desmolans ATCC 43058: 4 reactions and 5 genes.
The model file names no subsystems; reactions are grouped by the subsystem or pathway that their identifiers have in BiGG, VMH, KEGG or MetaCyc, so a group may be only a fragment of its pathway.

1. Glutamine synthetase, EC 6.3.1.2
   ATP + L-Glutamate + Ammonium -> ADP + L-Glutamine + H+ + Phosphate  (cytosol)
   Genes: WP_031474965.1 or WP_031474973.1

2. Glutamate synthase (NADPH), EC 1.4.1.13
   2-Oxoglutarate + L-Glutamine + H+ + NADPH -> 2 L-Glutamate + NADP+  (cytosol)
   Genes: WP_031474497.1 and WP_031474969.1

3. Glutamate dehydrogenase  NAD, EC 1.4.1.4
   L-Glutamate + H2O + NAD+ -> 2-Oxoglutarate + H+ + NADH + Ammonium  (cytosol)
   Genes: WP_031475046.1

4. Glutamate dehydrogenase (NADP), EC 1.4.1.4
   L-Glutamate + H2O + NADP+ <-> 2-Oxoglutarate + H+ + NADPH + Ammonium  (cytosol)
   Genes: WP_031475046.1

Subsystem: Glutamate metabolism